# Fructose and mannose metabolism - Sinorhizobium meliloti AK83
KEGG pathway smk00051
Organism: Sinorhizobium meliloti AK83 (Prokaryotes > Bacteria > Alphaproteobacteria > Sinorhizobium)
Derived from the reference map by orthology, which does not show that the pathway is active here.
Class: Metabolism > Carbohydrate metabolism

[Reactions]
D-Fructose 6-phosphate <=> D-Mannose 6-phosphate. D-Mannose 6-phosphate <=> D-Fructose 6-phosphate (R00772, EC 5.3.1.8). Catalysed by mannose-6-phosphate isomerase: Sinme_3035.
D-Fructose => D-Fructose 6-phosphate. ATP + D-Fructose <=> ADP + D-Fructose 6-phosphate (R00760, EC 2.7.1.4). Catalysed by fructokinase: Sinme_0120, Sinme_3037.
D-Fructose 1,6-bisphosphate => D-Fructose 6-phosphate. D-Fructose 1,6-bisphosphate + H2O <=> D-Fructose 6-phosphate + Orthophosphate (R00762, EC 3.1.3.11). Catalysed by fructose-1,6-bisphosphatase I: Sinme_3970.
D-Fructose 6-phosphate <=> D-Fructose 1,6-bisphosphate. Diphosphate + D-Fructose 6-phosphate <=> Orthophosphate + D-Fructose 1,6-bisphosphate (R00764, EC 2.7.1.90). Catalysed by diphosphate-dependent phosphofructokinase: Sinme_2170.
D-Fructose 1,6-bisphosphate <=> D-Glyceraldehyde 3-phosphate. D-Fructose 1,6-bisphosphate <=> Glycerone phosphate + D-Glyceraldehyde 3-phosphate (R01068, EC 4.1.2.13). Catalysed by fructose-bisphosphate aldolase, class I: Sinme_2822; fructose-bisphosphate aldolase, class II: Sinme_3973, Sinme_4846.
D-Glyceraldehyde 3-phosphate <=> Glycerone phosphate (R01015, EC 5.3.1.1). Catalysed by triosephosphate isomerase (TIM): Sinme_1238.
D-Fructose 1-phosphate <=> Glycerone phosphate + D-Glyceraldehyde (R02568, EC 4.1.2.13). Catalysed by fructose-bisphosphate aldolase, class I: Sinme_2822; fructose-bisphosphate aldolase, class II: Sinme_3973, Sinme_4846.
D-Mannose => D-Mannose 6-phosphate. Protein N(pi)-phospho-L-histidine + D-Mannose <=> Protein histidine + D-Mannose 6-phosphate (R02630, EC 2.7.1.191). Catalysed by mannose PTS system EIIA component: Sinme_3372.
L-Rhamnose <=> L-Rhamnulose (R02437, EC 5.3.1.14). Catalysed by L-rhamnose isomerase / sugar isomerase: Sinme_0319.
2,4-Diketo-3-deoxy-L-fuconate => (S)-Lactate. 2,4-Diketo-3-deoxy-L-fuconate + H2O <=> (S)-Lactate + Pyruvate (R10691, EC 3.7.1.26). Catalysed by 2,4-didehydro-3-deoxy-L-rhamnonate hydrolase: Sinme_5007.
D-Sorbitol <=> D-Fructose. D-Sorbitol + NAD+ <=> D-Fructose + NADH + H+ (R00875, EC 1.1.1.14, 1.1.1.-). Catalysed by L-iditol 2-dehydrogenase: Sinme_4571; galactitol 2-dehydrogenase / sorbitol dehydrogenase: Sinme_2489, Sinme_2597, Sinme_2618.
alpha-D-Glucose <=> D-Fructose (R00878, EC 5.3.1.5). Catalysed by xylose isomerase: Sinme_2948.
L-Fuculose 1-phosphate => (S)-Lactaldehyde + Glycerone phosphate. L-Fuculose 1-phosphate <=> Glycerone phosphate + (S)-Lactaldehyde (R02262, EC 4.1.2.17). Catalysed by L-fuculose-phosphate aldolase: Sinme_2213, Sinme_3701.
D-Allose => D-Allose 6-phosphate. ATP + D-Allose <=> ADP + D-Allose 6-phosphate (R03576, EC 2.7.1.55). Catalysed by allose kinase: Sinme_3196.
D-Allose 6-phosphate <=> D-Allulose 6-phosphate (R09030, EC 5.3.1.6). Catalysed by ribose 5-phosphate isomerase B: Sinme_3807.
L-Fucose => L-Fucono-1,5-lactone. L-Fucose + NAD+ <=> L-Fucono-1,5-lactone + NADH + H+ (R08926, EC 1.1.1.122). Catalysed by D-threo-aldose 1-dehydrogenase: Sinme_3350, Sinme_5959.
L-Fuconate => 2-Dehydro-3-deoxy-L-fuconate. L-Fuconate <=> 2-Dehydro-3-deoxy-L-fuconate + H2O (R03688, EC 4.2.1.68). Catalysed by L-fuconate dehydratase: Sinme_5006.
2-Dehydro-3-deoxy-L-fuconate => 2,4-Diketo-3-deoxy-L-fuconate. 2-Dehydro-3-deoxy-L-fuconate + NAD+ <=> 2,4-Diketo-3-deoxy-L-fuconate + NADH + H+ (R10690, EC 1.1.1.434). Catalysed by 2-dehydro-3-deoxy-L-fuconate 4-dehydrogenase: Sinme_5008.
alpha-L-Fucopyranose <=> beta-L-Fucopyranose (R10764, EC 5.1.3.29). Catalysed by L-fucose mutarotase: Sinme_0112, Sinme_4899.
Mannitol <=> D-Fructose. Mannitol + NAD+ <=> D-Fructose + NADH + H+ (R00868, EC 1.1.1.67). Catalysed by mannitol 2-dehydrogenase: Sinme_2488.
D-Mannitol 1-phosphate <=> Mannitol. D-Mannitol 1-phosphate + H2O <=> Mannitol + Orthophosphate (R02167, EC 3.1.3.22). Catalysed by mannitol-1-/sugar-/sorbitol-6-phosphatase: Sinme_4826.

[Other genes on the map]
Sinme_5477: N-acylglucosamine 2-epimerase [K29027; EC 5.3.1.7]
